Neisseria_meningitidis_MC58_SEED_model (yw595/SEED): Formaldehyde assimilation: Ribulose monophosphate pathway
Organism: Neisseria meningitidis MC58
8 reactions and 8 genes.

reaction | equation | compartment | EC | gene rule | PMID
rxn01477: 6-Phospho-D-gluconate hydro-lyase | 6-Phospho-D-gluconate => H2O + 2-Keto-3-deoxy-6-phosphogluconate | cytosol | 4.2.1.12 | peg.1341 | -
rxn03884: 2-dehydro-3-deoxy-D-gluconate-6-phosphate | 2-Keto-3-deoxy-6-phosphogluconate <=> Pyruvate + Glyceraldehyde3-phosphate | cytosol | 4.1.2.-, 4.1.2.14 | peg.1342 | -
rxn00786: D-Fructose-1,6-bisphosphate D-glyceraldehyde-3-phosphate-lyase | D-fructose-1,6-bisphosphate <=> Glycerone-phosphate + Glyceraldehyde3-phosphate | cytosol | 4.1.2.13 | peg.1799 | -
rxn02380: beta-D-Glucose 6-phosphate ketol-isomerase | beta-D-Glucose 6-phosphate <=> D-fructose-6-phosphate | cytosol | 5.3.1.9 | (peg.1336) or (peg.317) | -
rxn00558: D-Glucose-6-phosphate ketol-isomerase | D-glucose-6-phosphate <=> D-fructose-6-phosphate | cytosol | 5.3.1.9 | (peg.1336) or (peg.317) | -
rxn00555: L-Glutamine:D-fructose-6-phosphate aminotransferase (hexose | L-Glutamine + D-fructose-6-phosphate <=> L-Glutamate + D-Glucosamine phosphate | cytosol | 2.6.1.16 | peg.31 | -
rxn00604: D-Glucose-6-phosphate:NADP+ 1-oxoreductase | NADP + D-glucose-6-phosphate <=> NADPH + H+ + 6-phospho-D-glucono-1-5-lactone | cytosol | 1.1.1.363, 1.1.1.49 | peg.1340 | -
rxn01115: 6-Phospho-D-gluconate:NADP+ 2-oxidoreductase (decarboxylating) | NADP + 6-Phospho-D-gluconate => NADPH + CO2 + D-Ribulose5-phosphate | cytosol | 1.1.1.351, 1.1.1.44 | peg.15 | -